553190.4 (emmamglass/PATHGENN): Peptidoglycan biosynthesis
Organism: Gardnerella vaginalis 409-05
6 reactions and 6 genes.
The model file names no subsystems; reactions are grouped by the subsystem or pathway that their identifiers have in BiGG, VMH, KEGG or MetaCyc, so a group may be only a fragment of its pathway.
The model names genes by KEGG entries, such as slac:SKTS_14590. These are probably homologs, not this organism's own genes.

reaction | equation | compartment | EC | gene rule | PMID
rxn03140_c: Udp-N-Acetylmuramoyl-L-Alanyl-D-Glutamyl-L-Lysine:Alanyl-D-Alanine Ligase (Adp-Forming) | UDP-N-acetylmuramoyl-L-alanyl-D-glutamyl-L-lysine + ATP + Ala-Ala <-> UDP-N-acetylmuramoyl-L-alanyl-D-glutamyl-L-lysyl-D-alanyl-D-alanine + ADP + Phosphate + H+ | cytosol | 6.3.2.10 | slac:SKTS_14590 or gva:HMPREF0424_1105 | -
rxn03901_c: Undecaprenyl-diphosphate phosphohydrolase | Bactoprenyl diphosphate + H2O -> Phosphate + 2 H+ + Undecaprenylphosphate | cytosol | 3.6.1.27 | slu:KE3_1649 | -
rxn03903_c: Udpmurac(Oyl-L-Ala-D-Gamma-Glu-L-Lys-D-Ala-D-Ala):Undecaprenyl-Phosphate Phospho-N-Acetylmuramoyl-Pentapeptide-Transferase | UDPMurAc(oyl-L-Ala-D-gamma-Glu-L-Lys-D-Ala-D-Ala) + Undecaprenylphosphate <-> MurAc(oyl-L-Ala-D-gamma-Glu-L-Lys-D-Ala-D-Ala)-diphospho- undecaprenol + UMP | cytosol | 2.7.8.13 | gva:HMPREF0424_1104 | -
rxn03904_c: Udp-N-Acetylmuramoyl-L-Alanyl-Gamma-D-Glutamyl-Meso-2,6-Diaminopimeloyl-D-Alanyl-D-Alanine:Undecaprenyl-Phosphate Phospho-N-Acetylmuramoyl-Pentapeptide-Transferase | Undecaprenylphosphate + UDP-N-acetylmuramoyl-L-alanyl-D-glutamyl-6-carboxy-L-lysyl-D-alanyl- D-alanine <-> UMP + Undecaprenyl-diphospho-N-acetylmuramoyl-L-alanyl-D-glutamyl-meso-2-6-diaminopimeloyl-D-alanyl-D-alanine | cytosol | 2.7.8.13 | gva:HMPREF0424_1104 | -
rxn03408_c: Udp-N-Acetyl-D-Glucosamine:Undecaprenyl-Diphospho-N-Acetylmuramoyl-L-Alanyl-Gamma-D-Glutamyl-Meso-2,6-Diaminopimeloyl-D-Alanyl-D-Alanine 4-Beta-N-Acetylglucosaminlytransferase | Undecaprenyl-diphospho-N-acetylmuramoyl-L-alanyl-D-glutamyl-meso-2-6-diaminopimeloyl-D-alanyl-D-alanine + UDP-N-acetylglucosamine <-> Undecaprenyl-diphospho-N-acetylmuramoyl--N-acetylglucosamine-L-ala-D-glu-meso-2-6-diaminopimeloyl-D-ala-D-ala + UDP | cytosol | 2.4.1.227 | gva:HMPREF0424_1101 or lxy:O159_16300 | -
rxn03933_c: Udp-N-Acetyl-D-Glucosamine:N-Acetyl-Alpha-D-Muramyl(Oyl-L-Ala-Gamma-D-Glu-L-Lys-D-Ala-D-Ala)-Diphosphoundecaprenol 4-Beta-N-Acetylglucosaminlytransferase | MurAc(oyl-L-Ala-D-gamma-Glu-L-Lys-D-Ala-D-Ala)-diphospho- undecaprenol + UDP-N-acetylglucosamine <-> Undecaprenyl-diphospho-N-acetylmuramoyl-(N-acetylglucosamine)-L-alanyl-gamma-D-glutamyl-L-lysyl-D-alanyl-D-alanine + UDP | cytosol | 2.4.1.227 | gva:HMPREF0424_1101 or lxy:O159_16300 | -

Genes: slac:SKTS_14590, gva:HMPREF0424_1105, slu:KE3_1649, gva:HMPREF0424_1101, lxy:O159_16300, gva:HMPREF0424_1104